Path2Models BMID000000142561: Glutathione metabolism
Organism: Chlamydia psittaci Mat116
4 reactions and 3 genes.
The model assigns no subsystems; reactions are grouped by the KEGG pathway of their KEGG reaction, so a group may be only a fragment of its pathway. Arrows are two-way because the pipeline did not curate directions.

1. 6-phospho-D-gluconate:NADP+ 2-oxidoreductase (decarboxylating) (MNXR2793_i), EC 1.1.1.-, 1.1.1.44
   CO(2) + D-ribulose 5-phosphate(2-) + NADPH <=> 6-phosphonatooxy-D-gluconate + NADP(+)  (intracellular)
   Genes: AO9_02280

2. D-glucose-6-phosphate:NADP+ 1-oxidoreductase (MNXR2456_i), EC 1.1.1.49
   H(+) + 6-O-phosphono-D-glucono-1,5-lactone + NADPH <=> NADP(+) + beta-D-glucose 6-phosphate(2-)  (intracellular)
   Genes: AO9_02815

3. L-cysteinylglycine dipeptidase (MNXR718_i), EC 3.4.11.1, 3.4.11.2, 3.4.11.23, 3.4.13.-, 3.4.13.18, 3.4.13.3
   H2O + L-cysteinylglycine <=> glycine + L-cysteine zwitterion  (intracellular)
   Genes: AO9_02155

4. R04951 (MNXR15854_i), EC 3.4.11.1, 3.4.11.2, 3.4.11.23, 3.4.13.-
   H2O + R-S-Cysteinylglycine <=> S-alkyl-L-cysteine + glycine  (intracellular)
   Genes: AO9_02155